A KEGG organism pathway
Organism: Sinorhizobium meliloti 1021 (Prokaryotes > Bacteria > Alphaproteobacteria > Sinorhizobium)
Genes are placed on KEGG's reference pathway by orthology. The organism may not use every step.

## Reactions
* UDP-glucose => UDP-6-sulfoquinovose. UDP-glucose + Sulfite <=> UDP-6-sulfoquinovose + H2O (R05775, EC 3.13.1.1). Catalysed by UDP-sulfoquinovose synthase: sqdB (SMc03961).
* (2R)-3-Sulfolactate <=> 3-Sulfopyruvate. (2R)-3-Sulfolactate + NAD+ <=> 3-Sulfopyruvate + NADH + H+ (R07136, EC 1.1.1.37). Catalysed by malate dehydrogenase: mdh (SMc02479).
* Links (2R)-3-Sulfolactate and 3-Sulfopyruvate. (2R)-3-Sulfolactate + NADP+ <=> 3-Sulfopyruvate + NADPH + H+ (R07137, EC 1.1.1.338). Catalysed by (2R)-3-sulfolactate dehydrogenase (NADP+): SMa1459.

Name of this pathway: Sulfoquinovose metabolism - Sinorhizobium meliloti 1021
KEGG pathway sme00566
